One subsystem of AGORA2 Blautia producta DSM 2950, a genome-scale metabolic model of Blautia producta DSM 2950, version 2.01: 15 reactions and 14 genes.

reaction | equation | compartment | EC | gene rule | PMID
L-aspartate oxidase | L-aspartate + H2O + O2 => Hydrogen peroxide + Ammonium + Oxaloacetate | cytosol | 1.4.3.16 | g.29565.CDS.1685 or g.29565.CDS.1191 | -
L-aspartate oxidase | L-aspartate + O2 => Hydrogen peroxide + H+ + Iminoaspartate | cytosol | 1.4.3.16 | g.29565.CDS.1685 or g.29565.CDS.1191 | -
quinolinate synthase | Dihydroxyacetone phosphate + Iminoaspartate => 2 H2O + phosphate + quinolinate(2-) | cytosol | 4.1.99.- | g.29565.CDS.1223 | -
Nicotinate-Nucleotide Diphosphorylase (Carboxylating) | 2 H+ + 5-Phospho-alpha-D-ribose 1-diphosphate + quinolinate(2-) => CO2 + Nicotinate D-ribonucleotide + Diphosphate | cytosol | 2.4.2.19 | g.29565.CDS.1810 | -
Nicotinate-Nucleotide Adenylyltransferase | ATP + H+ + Nicotinate D-ribonucleotide => Deamino-NAD+ + Diphosphate | cytosol | 2.7.7.1, 2.7.7.18 | g.29565.CDS.3685 | -
NAD synthase (nh3) | ATP + Deamino-NAD+ + Ammonium => AMP + H+ + NAD+ + Diphosphate | cytosol | 6.3.1.5, 6.3.5.1 | g.29565.CDS.3099 | -
NAD Synthase (Glutamine-Hydrolysing) | ATP + Deamino-NAD+ + L-glutamine + H2O => AMP + L-glutamate + H+ + NAD+ + Diphosphate | cytosol | 6.3.5.1 | g.29565.CDS.3099 | -
Nicotinate-nucleotide dimethylbenzimidazole phosphoribosyltransferase | 5,6-Dimethylbenzimidazole + Nicotinate D-ribonucleotide => N1-(5-Phospho-alpha-D-ribosyl)-5,6-dimethylbenzimidazole + H+ + Nicotinate | cytosol | 2.4.2.21 | g.29565.CDS.3180 | -
NAPRTase | H+ + Nicotinate + 5-Phospho-alpha-D-ribose 1-diphosphate => Nicotinate D-ribonucleotide + Diphosphate | cytosol | 2.4.2.11 | g.29565.CDS.4689 | -
Nicotinate D-Ribonucleotide Phosphohydrolase | H2O + Nicotinate D-ribonucleotide => Nicotinate D-ribonucleoside + phosphate | cytosol | 3.1.3.-, 3.1.3.5 | g.29565.CDS.3865 or g.29565.CDS.5867 | -
nucleotide phosphatase | H+ + Nicotinate + alpha-D-Ribose 1-phosphate <=> Nicotinate D-ribonucleoside + phosphate | cytosol | 2.4.2.1 | g.29565.CDS.1405 or g.29565.CDS.5118 | -
NAD Kinase | ATP + NAD+ => ADP + H+ + NADP+ | cytosol | 2.7.1.23 | g.29565.CDS.4564 | -
NAD kinase (dTTP) | dTTP + NAD+ => dTDP + H+ + NADP+ | cytosol | 2.7.1.23 | g.29565.CDS.4564 | -
Purine-Nucleoside Phosphorylase | phosphate + N-Ribosylnicotinamide <=> H+ + Nicotinamide + alpha-D-Ribose 1-phosphate | cytosol | 2.4.2.-, 2.4.2.1 | g.29565.CDS.1405 or g.29565.CDS.5118 | -
nicotinamidase | H2O + Nicotinamide => Nicotinate + Ammonium | cytosol | 3.5.1.19 | g.29565.CDS.1030 | -

Subsystem: NAD metabolism